AGORA 1.03 Listeria grayi DSM 20601: Glyoxylate and dicarboxylate metabolism
Organism: Listeria grayi DSM 20601
9 reactions and 3 genes.

1. Glycolaldehyde Dehydrogenase, EC 1.2.1.21
   glycolaldehyde + H2O + NAD+ -> glycolate + 2 H+ + NADH  (cytosol)

2. Glycolate dehydrogenase (NAD)
   glycolate + NAD+ <-> glyoxylate + H+ + NADH  (cytosol)

3. glyoxalate carboligase, EC 4.1.1.47
   2 glyoxylate + H+ -> 2-Hydroxy-3-oxopropanoate + CO2  (cytosol)

4. tartronate semialdehyde reductase, EC 1.1.1, 1.1.1.60
   2-Hydroxy-3-oxopropanoate + H+ + NADH <-> D-glycerate + NAD+  (cytosol)
   Genes: 525367.9.peg.24

5. tartronate semialdehyde reductase, NADP
   2-Hydroxy-3-oxopropanoate + H+ + NADPH -> D-glycerate + NADP+  (cytosol)
   Genes: 525367.9.peg.24

6. Glyoxylate Oxidase
   glyoxylate + H2O + NAD+ -> 2 H+ + NADH + oxalate(2-)  (cytosol)
   Genes: 525367.9.peg.1227

7. Glycolate dehydrogenase (NAD), EC 1.1.1.26, 1.1.1.29, 1.1.1.79
   glyoxylate + H+ + NADH -> glycolate + NAD+  (cytosol)
   Genes: 525367.9.peg.1427

8. Glycolate Dehydrogenase (NADP), EC 1.1.1.79
   glyoxylate + H+ + NADPH -> glycolate + NADP+  (cytosol)
   Genes: 525367.9.peg.1427

9. lacaldehyde reductase (S-propane-1,2-diol forming), EC 1.1.1.77
   H+ + (S)-lactaldehyde + NADH <-> (S)-propane-1,2-diol + NAD+  (cytosol)